One subsystem of Microcystis_aeruginosa_PCC_9809_net_KBase_model (jackmeersman/ComputationalBiologyResearch), a genome-scale metabolic model of Microcystis aeruginosa PCC 9809: 6 reactions and 5 genes.
The model file names no subsystems; reactions are grouped by the subsystem or pathway that their identifiers have in BiGG, VMH, KEGG or MetaCyc, so a group may be only a fragment of its pathway.

reaction | equation | compartment | EC | gene rule | PMID
ATP:4-amino-5-hydroxymethyl-2-methylpyrimidine 5-phosphotransferase | ATP + Toxopyrimidine <-> ADP + H+ + 4-Amino-5-phosphomethyl-2-methylpyrimidine | cytosol_0 | 2.7.1.49 | kb|g.24956.CDS.4040 | -
ATP:4-amino-2-methyl-5-phosphomethylpyrimidine phosphotransferase | ATP + H+ + 4-Amino-5-phosphomethyl-2-methylpyrimidine <-> ADP + 4-Amino-2-methyl-5-diphosphomethylpyrimidine | cytosol_0 | 2.7.4.7 | kb|g.24956.CDS.4040 | -
2 methyl 4 amino 5 hydroxymethylpyrimidine diphosphate 4 methyl 5 2 phosphoethyl thiazole 2 methyl 4 aminopyridine 5 methenyltransferase | 4-Methyl-5--2-phosphoethyl-thiazole + 4-Amino-2-methyl-5-diphosphomethylpyrimidine <-> PPi + Thiamine phosphate | cytosol_0 | 2.5.1.3 | kb|g.24956.CDS.5110 | -
ATP:thiamin-phosphate phosphotransferase | ATP + H+ + Thiamine phosphate <-> ADP + TPP | cytosol_0 | 2.7.4.16 | kb|g.24956.CDS.357 | -
glycine oxidase | Glycine -> 3 H+ + Iminoglycine | cytosol_0 | 1.4.3.19 | kb|g.24956.CDS.3993 | -
1-Deoxy-D-xylulose-5-phosphate pyruvate-lyase (carboxylating) | Pyruvate + H+ + Glyceraldehyde3-phosphate -> CO2 + 1-deoxy-D-xylulose5-phosphate | cytosol_0 | 2.2.1.7 | kb|g.24956.CDS.2425 | -

Genes: kb|g.24956.CDS.5110, kb|g.24956.CDS.4040, kb|g.24956.CDS.3993, kb|g.24956.CDS.2425, kb|g.24956.CDS.357

Subsystem: Thiamine metabolism